One subsystem of Phenylobacterium-zucineum (paromita98/RECONSTRUCTION-OF-GENOME-SCALE-METABOLIC-MODEL), a genome-scale metabolic model of Phenylobacterium zucineum: 3 reactions and 5 genes.

- H2O + NAD + 2-Oxopropanal → Pyruvate + 2 H+ + NADH in the cytosol. Pyruvaldehyde:NAD+ oxidoreductase (EC 1.2.1.22), encoded by NC_011144_1_1842052_1843425 or NC_011144_1_2233717_2232323 or NC_011144_1_2827533_2826115 or NC_011144_1_3263137_3261725.
- H2O + NAD + L-Lactaldehyde → 2 H+ + NADH + L-Lactate in the cytosol. (S)-lactaldehyde:NAD+ oxidoreductase (EC 1.2.1.21), encoded by NC_011144_1_1842052_1843425 or NC_011144_1_2233717_2232323 or NC_011144_1_2827533_2826115 or NC_011144_1_3263137_3261725.
- 2 Cytochrome c3+ + L-Lactate → Pyruvate + 2 H+ + 2 Cytochrome c2+ in the cytosol. (S)-Lactate:ferricytochrome-c 2-oxidoreductase (EC 1.1.2.3), encoded by NC_011144_1_1306513_1307643.

Subsystem: methylglyoxal degradation V